iJL208 with inactive CHTNDAe (jclachance/iJL208): Glycolysis/Gluconeogenesis
Organism: an organism or community that the file does not name
12 reactions and 15 genes.

1. dihydroxyacetone kinase, EC 2.7.1.29
   ATP + Dihydroxyacetone -> ADP + Dihydroxyacetone phosphate + H+  (cytosol)
   Genes: Mfl229 Closed in the default model.

2. fructose-bisphosphate aldolase, EC 4.1.2.13
   D-Fructose 1,6-bisphosphate <-> Dihydroxyacetone phosphate + Glyceraldehyde 3-phosphate  (cytosol)
   Genes: Mfl644

3. triose-phosphate isomerase, EC 5.3.1.1
   Dihydroxyacetone phosphate <-> Glyceraldehyde 3-phosphate  (cytosol)
   Genes: tpiA [Mfl504]

4. glyceraldehyde-3-phosphate dehydrogenase, EC 1.2.1.12, 1.2.1.59
   Glyceraldehyde 3-phosphate + NAD+ + Phosphate <-> 3-Phospho-D-glyceroyl phosphate + H+ + NADH  (cytosol)
   Genes: Mfl578

5. phosphoglycerate kinase, EC 2.7.2.3
   3-Phospho-D-glycerate + ATP <-> 3-Phospho-D-glyceroyl phosphate + ADP  (cytosol)
   Genes: pgk [Mfl577]

6. glyceraldehyde-3-phosphate dehydrogenase (NADP)
   Glyceraldehyde 3-phosphate + H2O + NADP+ <-> 3-Phospho-D-glycerate + 2 H+ + NADPH  (cytosol)
   Genes: putA [Mfl259]

7. phosphoglycerate mutase, EC 5.4.2.1, 5.4.2.11, 5.4.2.12
   D-Glycerate 2-phosphate <-> 3-Phospho-D-glycerate  (cytosol)
   Genes: Mfl502

8. enolase, EC 4.2.1.11
   D-Glycerate 2-phosphate <-> H2O + Phosphoenolpyruvate  (cytosol)
   Genes: eno [Mfl468]

9. hexokinase (D-glucose:ATP), EC 2.7.1.1, 2.7.1.2
   ATP + D-Glucose -> ADP + D-Glucose 6-phosphate + H+  (cytosol)
   Genes: Mfl497

10. glucose-6-phosphate isomerase, EC 5.3.1.9
   D-Glucose 6-phosphate <-> D-Fructose 6-phosphate  (cytosol)
   Genes: pgi [Mfl254]

11. phosphofructokinase, EC 2.7.1.11
   ATP + D-Fructose 6-phosphate -> ADP + D-Fructose 1,6-bisphosphate + H+  (cytosol)
   Genes: pfkA [Mfl174]

12. pyruvate dehydrogenase, EC 1.2.1, 1.2.1.51, 1.2.4.1
   CoA + NAD+ + Pyruvate -> Acetyl-CoA + CO2 + NADH  (cytosol)
   Genes: Mfl041 and Mfl042 and (Mfl039 and Mfl040)